One subsystem of Path2Models BMID000000142457, a genome-scale metabolic model of Mycoplasma genitalium M6320: 12 reactions and 11 genes.
The model assigns no subsystems; reactions are grouped by the KEGG pathway of their KEGG reaction, so a group may be only a fragment of its pathway. Arrows are two-way because the pipeline did not curate directions.

1. D-fructose-1,6-bisphosphate D-glyceraldehyde-3-phosphate-lyase (glycerone-phosphate-forming), EC 4.1.2.13
   D-fructofuranose 1,6-bisphosphate(4-) <=> D-glyceraldehyde 3-phosphate + glycerone phosphate  (intracellular)
   Genes: CM1_00105

2. 2-Phospho-D-glycerate 2,3-phosphomutase, EC 5.4.2.1, 5.4.2.4
   3-phospho-D-glycerate <=> 2-phospho-D-glycerate  (intracellular)
   Genes: CM1_02580

3. 2-phospho-D-glycerate hydro-lyase (phosphoenolpyruvate-forming), EC 4.2.1.11
   H2O + phosphoenolpyruvate <=> 2-phospho-D-glycerate  (intracellular)
   Genes: CM1_02465

4. ATP:D-fructose-6-phosphate 1-phosphotransferase, EC 2.7.1.11
   H(+) + D-fructofuranose 1,6-bisphosphate(4-) + ADP <=> ATP + beta-D-fructofuranose 6-phosphate(2-)  (intracellular)
   Genes: CM1_01280

5. D-Fructose-1,6-bisphosphate 1-phosphohydrolase, EC 3.1.3.11
   H2O + D-fructofuranose 1,6-bisphosphate(4-) <=> beta-D-fructofuranose 6-phosphate(2-) + phosphate  (intracellular)
   Genes: CM1_01280

6. acetyl-CoA:phosphate acetyltransferase, EC 2.3.1.8
   CoA + acetyl phosphate(2-) <=> acetyl-CoA(4-) + phosphate  (intracellular)
   Genes: CM1_01815

7. pyruvate:ferredoxin 2-oxidoreductase (CoA-acetylating), EC 1.2.7.-, 1.2.7.1
   H(+) + CO(2) + reduced ferredoxin + acetyl-CoA(4-) <=> CoA + oxidized ferredoxin + pyruvate  (intracellular)
   Genes: CM1_01645 or CM1_01650 or CM1_01655

8. ATP:pyruvate,water phosphotransferase, EC 2.7.9.2
   H2O + pyruvate + ATP <=> 2 H(+) + AMP + phosphoenolpyruvate + phosphate  (intracellular)
   Genes: CM1_01285

9. ATP:acetate phosphotransferase, EC 2.7.2.1, 2.7.2.15
   acetyl phosphate(2-) + ADP <=> acetate + ATP  (intracellular)
   Genes: CM1_02170

10. 5,10-Methylenetetrahydrofolate:glycine hydroxymethyltransferase, EC 2.1.2.1
   (6R)-5,10-methylenetetrahydrofolate + H2O + glycine <=> L-serine + (6S)-5,6,7,8-tetrahydrofolate  (intracellular)
   Genes: CM1_02395

11. 5,10-methylenetetrahydromethanopterin:glycine hydroxymethyltransferase, EC 2.1.2.-, 2.1.2.1
   H2O + glycine + 5,10-methylenetetrahydromethanopterin(3-) <=> L-serine + 5,6,7,8-tetrahydromethanopterin(3-)  (intracellular)
   Genes: CM1_02395

12. L-Serine:glyoxylate aminotransferase, EC 2.6.1.45
   L-serine + glyoxylate <=> glycine + 3-hydroxypyruvate  (intracellular)
   Genes: CM1_02395

Subsystem: Methane metabolism